Pathway: Biosynthesis of secondary metabolites - Bradyrhizobium guangzhouense (part 3 of 3)
KEGG pathway bgz01110
Organism: Bradyrhizobium guangzhouense (Prokaryotes > Bacteria > Alphaproteobacteria > Bradyrhizobium)
The steps and any description are KEGG's general ones. This genome's genes are matched to them by orthology.
Only part of this genome's gene assignments is listed here.

Further reactions:
* Phosphatidyl-N-dimethylethanolamine <=> Phosphatidylcholine. S-Adenosyl-L-methionine + Phosphatidyl-N-dimethylethanolamine <=> S-Adenosyl-L-homocysteine + Phosphatidylcholine (R01320, EC 2.1.1.71). Catalysed by phosphatidylethanolamine/phosphatidyl-N-methylethanolamine N-methyltransferase: XH91_00865, XH91_07490, XH91_08955.
* ADP <=> ATP. ATP + NDP <=> ADP + Nucleoside triphosphate (R00331, EC 2.7.4.6). Catalysed by nucleoside-diphosphate kinase: XH91_20225.
* L-Ornithine <=> L-Glutamate 5-semialdehyde. L-Ornithine + 2-Oxoglutarate <=> L-Glutamate 5-semialdehyde + L-Glutamate (R00667, EC 2.6.1.13). Catalysed by ornithine--oxo-acid transaminase: XH91_24085.
* L-Glutamate 5-semialdehyde <=> L-Glutamyl 5-phosphate. L-Glutamate 5-semialdehyde + Orthophosphate + NADP+ <=> L-Glutamyl 5-phosphate + NADPH + H+ (R03313, EC 1.2.1.41). Catalysed by glutamate-5-semialdehyde dehydrogenase: XH91_02450.
* N-Acetyl-L-glutamate 5-semialdehyde <=> N-Acetyl-L-glutamate 5-phosphate. N-Acetyl-L-glutamate 5-semialdehyde + Orthophosphate + NADP+ <=> N-Acetyl-L-glutamate 5-phosphate + NADPH + H+ (R03443, EC 1.2.1.38). Catalysed by N-acetyl-gamma-glutamyl-phosphate reductase: argC (XH91_19200).
* L-Ornithine <=> Putrescine. L-Ornithine <=> Putrescine + CO2 (R00670, EC 4.1.1.17). Catalysed by ornithine decarboxylase: XH91_23235, XH91_31025.
* N-Methylputrescine <=> 1-Methylpyrrolinium. N-Methylputrescine + Oxygen + H+ <=> 1-Methylpyrrolinium + Hydrogen peroxide + Ammonia (R04027, EC 1.4.3.21). Catalysed by primary-amine oxidase: tynA.
* sn-Glycerol 3-phosphate <=> Glycerone phosphate. sn-Glycerol 3-phosphate + NAD+ <=> Glycerone phosphate + NADH + H+ (R00842, EC 1.1.1.94). Catalysed by glycerol-3-phosphate dehydrogenase (NAD(P)+): XH91_01605.
* sn-Glycerol 3-phosphate <=> Glycerone phosphate. sn-Glycerol 3-phosphate + NADP+ <=> Glycerone phosphate + NADPH + H+ (R00844, EC 1.1.1.94). Catalysed by glycerol-3-phosphate dehydrogenase (NAD(P)+): XH91_01605.
* sn-Glycerol 3-phosphate <=> Glycerone phosphate. sn-Glycerol 3-phosphate + FAD <=> Glycerone phosphate + FADH2 (R00848, EC 1.1.5.3). Catalysed by glycerol-3-phosphate dehydrogenase: XH91_07050, XH91_26910.
* sn-Glycerol 3-phosphate <=> 1-Acyl-sn-glycerol 3-phosphate. Acyl phosphate + sn-Glycerol 3-phosphate <=> 1-Acyl-sn-glycerol 3-phosphate + Orthophosphate (R12241, EC 2.3.1.275). Catalysed by acyl phosphate:glycerol-3-phosphate acyltransferase: XH91_04495, XH91_15580.
* D-Ribulose 5-phosphate <=> D-Xylulose 5-phosphate (R01529, EC 5.1.3.1). Catalysed by ribulose-phosphate 3-epimerase: XH91_13010, XH91_26075, XH91_37760.
* 2-Polyprenyl-6-methoxyphenol <=> 2-Polyprenyl-6-methoxy-1,4-benzoquinone. 2-Polyprenyl-6-methoxyphenol + Oxygen <=> 2-Polyprenyl-6-methoxy-1,4-benzoquinone + H2O (R08773, EC 1.14.13.-). Catalysed by 2-octaprenyl-6-methoxyphenol hydroxylase: XH91_01420, XH91_17655.
* 2-Polyprenyl-6-methoxy-1,4-benzoquinone <=> 2-Polyprenyl-3-methyl-6-methoxy-1,4-benzoquinone. 2-Polyprenyl-6-methoxy-1,4-benzoquinone + S-Adenosyl-L-methionine <=> 2-Polyprenyl-3-methyl-6-methoxy-1,4-benzoquinone + S-Adenosyl-L-homocysteine (R08774). Catalysed by demethylmenaquinone methyltransferase / 2-methoxy-6-polyprenyl-1,4-benzoquinol methylase: XH91_00365.
* D-Fructose 6-phosphate <=> D-Fructose 1,6-bisphosphate. ATP + D-Fructose 6-phosphate <=> ADP + D-Fructose 1,6-bisphosphate (R00756, EC 2.7.1.11). Catalysed by 6-phosphofructokinase 2: XH91_10045.
* D-Fructose 1,6-bisphosphate <=> Glycerone phosphate + D-Glyceraldehyde 3-phosphate (R01068, EC 4.1.2.13). Catalysed by fructose-bisphosphate aldolase, class I: XH91_06475; fructose-bisphosphate aldolase, class II: XH91_06480, XH91_26095.
* D-Glyceraldehyde 3-phosphate <=> Glycerone phosphate (R01015, EC 5.3.1.1). Catalysed by triosephosphate isomerase (TIM): XH91_16835.
* D-Glyceraldehyde 3-phosphate <=> 3-Phospho-D-glyceroyl phosphate. D-Glyceraldehyde 3-phosphate + Orthophosphate + NAD+ <=> 3-Phospho-D-glyceroyl phosphate + NADH + H+ (R01061, EC 1.2.1.12). Catalysed by glyceraldehyde 3-phosphate dehydrogenase (phosphorylating): gap (XH91_06490).
* D-Glyceraldehyde 3-phosphate + D-Fructose 6-phosphate <=> D-Erythrose 4-phosphate + D-Xylulose 5-phosphate. D-Fructose 6-phosphate + D-Glyceraldehyde 3-phosphate <=> D-Erythrose 4-phosphate + D-Xylulose 5-phosphate (R01067, EC 2.2.1.1). Catalysed by transketolase: tkt (XH91_06495), XH91_14400, XH91_14405, tkt (XH91_26100), tkt (XH91_37740), XH91_37855, XH91_37860.
* D-Glyceraldehyde 3-phosphate + Sedoheptulose 7-phosphate <=> D-Xylulose 5-phosphate + D-Ribose 5-phosphate. Sedoheptulose 7-phosphate + D-Glyceraldehyde 3-phosphate <=> D-Ribose 5-phosphate + D-Xylulose 5-phosphate (R01641, EC 2.2.1.1). Catalysed by transketolase: tkt, XH91_14400, XH91_14405, XH91_37855, XH91_37860.
* D-Ribose 5-phosphate <=> 5-Phospho-alpha-D-ribose 1-diphosphate. ATP + D-Ribose 5-phosphate <=> AMP + 5-Phospho-alpha-D-ribose 1-diphosphate (R01049, EC 2.7.6.1). Catalysed by ribose-phosphate pyrophosphokinase: XH91_23635, XH91_29925.
* D-Ribose 5-phosphate <=> D-Ribulose 5-phosphate (R01056, EC 5.3.1.6). Catalysed by ribose 5-phosphate isomerase A: XH91_21755; ribose 5-phosphate isomerase B: rpiB (XH91_32695).
* D-Glyceraldehyde 3-phosphate + Sedoheptulose 7-phosphate <=> D-Erythrose 4-phosphate + D-Fructose 6-phosphate. Sedoheptulose 7-phosphate + D-Glyceraldehyde 3-phosphate <=> D-Erythrose 4-phosphate + D-Fructose 6-phosphate (R08575, EC 2.2.1.2). Catalysed by transaldolase / glucose-6-phosphate isomerase: XH91_08330.
* D-Fructose 6-phosphate <=> D-Fructose 1,6-bisphosphate. D-Fructose 1,6-bisphosphate + H2O <=> D-Fructose 6-phosphate + Orthophosphate (R00762, EC 3.1.3.11). Catalysed by fructose-1,6-bisphosphatase I: XH91_26110, XH91_37730; fructose-1,6-bisphosphatase II / sedoheptulose-1,7-bisphosphatase: glpX (XH91_19170).
* 2-Oxoadipate <=> Glutaryl-CoA. 2-Oxoadipate + CoA + NAD+ <=> Glutaryl-CoA + CO2 + NADH + H+ (R01933, EC 1.2.1.-). Catalysed by dihydrolipoyl dehydrogenase: XH91_02350, lpdA; 2-oxoglutarate dehydrogenase E2 component (dihydrolipoamide succinyltransferase): XH91_02340.
* Glutaryl-CoA <=> Crotonoyl-CoA. Glutaryl-CoA + Electron-transferring flavoprotein <=> Crotonoyl-CoA + Reduced electron-transferring flavoprotein + CO2 (R02488, EC 1.3.8.6). Catalysed by glutaryl-CoA dehydrogenase: XH91_25810.
* Indole <=> L-Tryptophan. L-Serine + Indole <=> L-Tryptophan + H2O (R00674, EC 4.2.1.20). Catalysed by tryptophan synthase alpha chain: XH91_00455; tryptophan synthase beta chain: trpB.
* L-Arginine <=> Urea + L-Ornithine. L-Arginine + H2O <=> L-Ornithine + Urea (R00551, EC 3.5.3.1). Catalysed by arginase: rocF (XH91_10880).
* Urea-1-carboxylate <=> CO2. Urea-1-carboxylate + H2O <=> 2 CO2 + 2 Ammonia (R00005, EC 3.5.1.54). Catalysed by allophanate hydrolase: atzF (XH91_12440), atzF (XH91_33180).
* L-Arginine <=> L-Citrulline. L-Arginine + H2O <=> L-Citrulline + Ammonia (R00552, EC 3.5.3.6). Catalysed by arginine deiminase: arcA (XH91_14135).
* Propanoyl-CoA <=> (S)-Methylmalonyl-CoA. ATP + Propanoyl-CoA + HCO3- <=> ADP + Orthophosphate + (S)-Methylmalonyl-CoA (R01859, EC 6.4.1.3). Catalysed by propionyl-CoA carboxylase alpha subunit: XH91_15155; propionyl-CoA carboxylase beta subunit: XH91_14765.
* Prephenate <=> 3-(4-Hydroxyphenyl)pyruvate. Prephenate + NAD+ <=> 3-(4-Hydroxyphenyl)pyruvate + CO2 + NADH + H+ (R01728, EC 1.3.1.12). Catalysed by cyclohexadieny/prephenate dehydrogenase: XH91_31370.
* Isocitrate <=> Oxalosuccinate. Isocitrate + NADP+ <=> Oxalosuccinate + NADPH + H+ (R01899, EC 1.1.1.42). Catalysed by isocitrate dehydrogenase: XH91_12725.
* Oxalosuccinate <=> 2-Oxoglutarate. Oxalosuccinate <=> 2-Oxoglutarate + CO2 (R00268, EC 1.1.1.42). Catalysed by isocitrate dehydrogenase: XH91_12725.
* (S)-Malate <=> Fumarate. (S)-Malate <=> Fumarate + H2O (R01082, EC 4.2.1.2). Catalysed by fumarate hydratase, class I: XH91_12480; fumarate hydratase, class II: fumC (XH91_09525).
* D-Glucose 1-phosphate <=> alpha-D-Glucose 6-phosphate (R00959, EC 5.4.2.2). Catalysed by phosphoglucomutase: XH91_27180; phosphomannomutase / phosphoglucomutase: XH91_04725.
* alpha-D-Glucose 6-phosphate <=> beta-D-Glucose 6-phosphate (R02739, EC 5.3.1.9). Catalysed by transaldolase / glucose-6-phosphate isomerase: XH91_08330.
* beta-D-Glucose 6-phosphate <=> D-Glucono-1,5-lactone 6-phosphate. beta-D-Glucose 6-phosphate + NADP+ <=> D-Glucono-1,5-lactone 6-phosphate + NADPH + H+ (R02736, EC 1.1.1.363, 1.1.1.49). Catalysed by glucose-6-phosphate 1-dehydrogenase: XH91_08320.
* D-Glucono-1,5-lactone 6-phosphate <=> 6-Phospho-D-gluconate. D-Glucono-1,5-lactone 6-phosphate + H2O <=> 6-Phospho-D-gluconate (R02035, EC 3.1.1.31). Catalysed by 6-phosphogluconolactonase: pgl (XH91_08315); 6-phosphogluconolactonase: XH91_03265, XH91_37290.
* 6-Phospho-D-gluconate <=> D-Ribulose 5-phosphate. 6-Phospho-D-gluconate + NADP+ <=> D-Ribulose 5-phosphate + CO2 + NADPH + H+ (R01528, EC 1.1.1.44). Catalysed by 6-phosphogluconate dehydrogenase: gnd (XH91_08325).
* 6-Phospho-D-gluconate <=> D-Ribulose 5-phosphate. 6-Phospho-D-gluconate + NAD+ <=> D-Ribulose 5-phosphate + CO2 + NADH + H+ (R10221, EC 1.1.1.343). Catalysed by 6-phosphogluconate dehydrogenase: gnd.
* beta-D-Glucose 6-phosphate <=> D-Glucono-1,5-lactone 6-phosphate. beta-D-Glucose 6-phosphate + NAD+ <=> D-Glucono-1,5-lactone 6-phosphate + NADH + H+ (R10907, EC 1.1.1.363). Catalysed by glucose-6-phosphate 1-dehydrogenase: XH91_08320.
* alpha-D-Glucose 6-phosphate <=> beta-D-Fructose 6-phosphate (R02740, EC 5.3.1.9). Catalysed by transaldolase / glucose-6-phosphate isomerase: XH91_08330.
* alpha-D-Glucose 6-phosphate <=> D-Fructose 6-phosphate (R13199, EC 5.3.1.9). Catalysed by transaldolase / glucose-6-phosphate isomerase: XH91_08330.
* D-Glucose 1-phosphate <=> D-Glucose 6-phosphate (R08639, EC 5.4.2.2). Catalysed by phosphoglucomutase: XH91_27180; phosphomannomutase / phosphoglucomutase: XH91_04725.
* D-Glucose 6-phosphate <=> D-Glucose. ATP + D-Glucose <=> ADP + D-Glucose 6-phosphate (R00299, EC 2.7.1.2). Catalysed by glucokinase: glk (XH91_10050), glk (XH91_17850).
* D-Glucono-1,5-lactone <=> D-Gluconic acid. D-Glucono-1,5-lactone + H2O <=> D-Gluconic acid (R01519, EC 3.1.1.17). Catalysed by gluconolactonase: XH91_08610, XH91_09940, XH91_09980, XH91_22590, XH91_25035, XH91_28340, XH91_37885, XH91_38170.
* D-Gluconic acid <=> 6-Phospho-D-gluconate. ATP + D-Gluconic acid <=> ADP + 6-Phospho-D-gluconate (R01737, EC 2.7.1.12). Catalysed by gluconokinase: XH91_08310.
* D-Glucose <=> D-Glucono-1,5-lactone. D-Glucose + Ubiquinone <=> D-Glucono-1,5-lactone + Ubiquinol (R06620, EC 1.1.5.2). Catalysed by quinoprotein glucose dehydrogenase: XH91_14165.
* D-Glucose 6-phosphate <=> D-Fructose 6-phosphate (R00771, EC 5.3.1.9). Catalysed by transaldolase / glucose-6-phosphate isomerase: XH91_08330.
* 1D-myo-Inositol 3-phosphate <=> myo-Inositol. 1D-myo-Inositol 3-phosphate + H2O <=> myo-Inositol + Orthophosphate (R01187, EC 3.1.3.25). Catalysed by myo-inositol-1(or 4)-monophosphatase: XH91_06460, XH91_22485, XH91_30265.
* myo-Inositol <=> 2,4,6/3,5-Pentahydroxycyclohexanone. myo-Inositol + NAD+ <=> 2,4,6/3,5-Pentahydroxycyclohexanone + NADH + H+ (R01183, EC 1.1.1.18). Catalysed by myo-inositol 2-dehydrogenase / D-chiro-inositol 1-dehydrogenase: iolG (XH91_22480).
* Starch <=> D-Glucose 1-phosphate. Starch + Orthophosphate <=> Amylose + D-Glucose 1-phosphate (R02111, EC 2.4.1.1). Catalysed by glycogen phosphorylase: XH91_04645; 4-alpha-glucanotransferase: malQ (XH91_08295).
* Starch <=> Maltose + Dextrin. Starch <=> Dextrin + Maltose (R02112, EC 3.2.1.1). Catalysed by maltose alpha-D-glucosyltransferase / alpha-amylase: treS (XH91_08285), XH91_33895.
* Maltodextrin <=> Maltose. Maltodextrin + H2O <=> Maltose (R11262, EC 3.2.1.1). Catalysed by maltose alpha-D-glucosyltransferase / alpha-amylase: treS, XH91_33895.
* 1-Hydroxy-1,2-dihydrolycopene <=> 3,4-Dihydroanhydrorhodovibrin. 1-Hydroxy-1,2-dihydrolycopene + S-Adenosyl-L-methionine <=> 3,4-Dihydroanhydrorhodovibrin + S-Adenosyl-L-homocysteine (R07527, EC 2.1.1.210). Catalysed by demethylspheroidene O-methyltransferase: XH91_02635.
* 3',4'-Dihydrorhodovibrin <=> 3,4,3',4'-Tetrahydrospirilloxanthin. 3',4'-Dihydrorhodovibrin + S-Adenosyl-L-methionine <=> 3,4,3',4'-Tetrahydrospirilloxanthin + S-Adenosyl-L-homocysteine (R07529, EC 2.1.1.210). Catalysed by demethylspheroidene O-methyltransferase: XH91_02635.
* L-Homoserine <=> O-Succinyl-L-homoserine. Succinyl-CoA + L-Homoserine <=> CoA + O-Succinyl-L-homoserine (R01777, EC 2.3.1.46). Catalysed by homoserine O-acetyltransferase/O-succinyltransferase: XH91_08725, XH91_31355, XH91_31780; homoserine O-succinyltransferase/O-acetyltransferase: XH91_03615.
* Succinate <=> Succinyl-CoA. ATP + Succinate + CoA <=> ADP + Orthophosphate + Succinyl-CoA (R00405, EC 6.2.1.5). Catalysed by succinyl-CoA synthetase alpha subunit: XH91_02330; succinyl-CoA synthetase beta subunit: XH91_02320.
* Succinate <=> Fumarate. Quinone + Succinate <=> Hydroquinone + Fumarate (R02164, EC 1.3.5.1). Catalysed by succinate dehydrogenase flavoprotein subunit: XH91_01985; succinate dehydrogenase iron-sulfur subunit: XH91_01980; succinate dehydrogenase cytochrome b subunit: sdhC (XH91_01995); succinate dehydrogenase membrane anchor subunit: sdhD (XH91_01990).
* L-Threonine <=> Glycine. L-Threonine <=> Glycine + Acetaldehyde (R00751, EC 4.1.2.48). Catalysed by threonine aldolase: XH91_12865.
* L-Threonine <=> 2-Oxobutanoate. L-Threonine <=> 2-Oxobutanoate + Ammonia (R00996, EC 4.3.1.19). Catalysed by threonine dehydratase: XH91_05910, XH91_09610, XH91_11980, XH91_17210.
* Penicillin <=> Penicilloic acid. Penicillin + H2O <=> Penicilloic acid (R06363, EC 3.5.2.6). Catalysed by beta-lactamase class A: XH91_19530, XH91_33700.
* Fe-coproporphyrin III <=> Coproporphyrin III. Fe-coproporphyrin III + 2 H+ <=> Coproporphyrin III + Fe2+ (R11329, EC 4.99.1.9). Catalysed by protoporphyrin/coproporphyrin ferrochelatase: XH91_30985.
* Aminofructose 6-phosphate <=> Iminoerythrose 4-phosphate. Aminofructose 6-phosphate + D-Ribose 5-phosphate <=> Iminoerythrose 4-phosphate + Sedoheptulose 7-phosphate (R06590, EC 2.2.1.1). Catalysed by transketolase: tkt, XH91_14400, XH91_14405, XH91_37855, XH91_37860.
* Cadaverine <=> 5-Aminopentanal. Cadaverine + H2O + Oxygen <=> 5-Aminopentanal + Ammonia + Hydrogen peroxide (R06740, EC 1.4.3.21). Catalysed by primary-amine oxidase: tynA.
* AMP <=> ADP. ATP + AMP <=> 2 ADP (R00127, EC 2.7.4.3). Catalysed by adenylate kinase: XH91_14645.
* IMP <=> 1-(5'-Phosphoribosyl)-5-formamido-4-imidazolecarboxamide. IMP + H2O <=> 1-(5'-Phosphoribosyl)-5-formamido-4-imidazolecarboxamide (R01127, EC 3.5.4.10). Catalysed by phosphoribosylaminoimidazolecarboxamide formyltransferase / IMP cyclohydrolase: purH (XH91_01550).
* IMP <=> Xanthosine 5'-phosphate. IMP + NAD+ + H2O <=> Xanthosine 5'-phosphate + NADH + H+ (R01130, EC 1.1.1.205). Catalysed by IMP dehydrogenase: XH91_20750.
* Xanthosine 5'-phosphate <=> Xanthine. Xanthosine 5'-phosphate + Diphosphate <=> Xanthine + 5-Phospho-alpha-D-ribose 1-diphosphate (R02142, EC 2.4.2.22). Catalysed by xanthine phosphoribosyltransferase: XH91_13350.
* Xanthosine 5'-phosphate <=> Xanthosine. Xanthosine 5'-phosphate + H2O <=> Xanthosine + Orthophosphate (R02719, EC 3.1.3.5). Catalysed by 5'-nucleotidase: XH91_25630; 5'/3'-nucleotidase: XH91_17160.
* L-Asparagine <=> L-Aspartate. L-Asparagine + H2O <=> L-Aspartate + Ammonia (R00485, EC 3.5.1.1). Catalysed by L-asparaginase: XH91_34125.
* Sulfate <=> Adenylyl sulfate. ATP + Sulfate <=> Diphosphate + Adenylyl sulfate (R00529, EC 2.7.7.4). Catalysed by bifunctional enzyme CysN/CysC: cysC (XH91_06245); sulfate adenylyltransferase subunit 2: XH91_06250.
* N-Acetylornithine <=> L-Ornithine. N-Acetylornithine + H2O <=> Acetate + L-Ornithine (R00669, EC 3.5.1.16). Catalysed by acetylornithine deacetylase: argE (XH91_14300), XH91_20020, argE (XH91_38140).
* Ethanol <=> Acetaldehyde. Ethanol + NAD+ <=> Acetaldehyde + NADH + H+ (R00754, EC 1.1.1.1). Catalysed by S-(hydroxymethyl)glutathione dehydrogenase / alcohol dehydrogenase: XH91_10405, XH91_32025; alcohol dehydrogenase, propanol-preferring: XH91_10260, XH91_13140, XH91_20290, XH91_25180.
* 5-Phosphoribosylamine <=> 5-Phospho-alpha-D-ribose 1-diphosphate. 5-Phosphoribosylamine + Diphosphate + L-Glutamate <=> L-Glutamine + 5-Phospho-alpha-D-ribose 1-diphosphate + H2O (R01072, EC 2.4.2.14). Catalysed by amidophosphoribosyltransferase: XH91_20455, XH91_34955, XH91_35130.
* L-Leucine <=> 4-Methyl-2-oxopentanoate. L-Leucine + 2-Oxoglutarate <=> 4-Methyl-2-oxopentanoate + L-Glutamate (R01090, EC 2.6.1.42). Catalysed by branched-chain amino acid aminotransferase: XH91_03665, XH91_30010.
* Butanoyl-CoA <=> Crotonoyl-CoA. Butanoyl-CoA + FAD <=> FADH2 + Crotonoyl-CoA (R01175, EC 1.3.8.7). Catalysed by acyl-CoA dehydrogenase: XH91_04130, XH91_04195, XH91_07590, XH91_08175, XH91_14280, XH91_22245, XH91_24445, XH91_24485, XH91_28920, XH91_29065, XH91_33485, XH91_33615.
* Phenyllactate <=> Phenylpyruvate. Phenyllactate + NAD+ <=> Phenylpyruvate + NADH + H+ (R01370, EC 1.1.1.237). Catalysed by hydroxycarboxylate dehydrogenase B: XH91_24600.
* Phenyllactate <=> Phenylpyruvate. Phenyllactate + NADP+ <=> Phenylpyruvate + NADPH + H+ (R01371, EC 1.1.1.237). Catalysed by hydroxycarboxylate dehydrogenase B: XH91_24600.
* alpha-D-Glucose <=> beta-D-Glucose (R01602, EC 5.1.3.3). Catalysed by aldose 1-epimerase: XH91_23125, XH91_37210.
* beta-D-Glucose <=> beta-D-Glucose 6-phosphate. ATP + beta-D-Glucose <=> ADP + beta-D-Glucose 6-phosphate (R01600, EC 2.7.1.2). Catalysed by glucokinase: glk.
* Apo-[acyl-carrier protein] <=> Acyl-carrier protein. CoA + Apo-[acyl-carrier protein] <=> Adenosine 3',5'-bisphosphate + Acyl-carrier protein (R01625, EC 2.7.8.7). Catalysed by holo-[acyl-carrier protein] synthase: XH91_15740.
* alpha-D-Glucose <=> alpha-D-Glucose 6-phosphate. ATP + alpha-D-Glucose <=> ADP + alpha-D-Glucose 6-phosphate (R01786, EC 2.7.1.2). Catalysed by glucokinase: glk.
* (S)-3-Hydroxybutanoyl-CoA <=> Acetoacetyl-CoA. (S)-3-Hydroxybutanoyl-CoA + NAD+ <=> Acetoacetyl-CoA + NADH + H+ (R01975, EC 1.1.1.35). Catalysed by 3-hydroxyacyl-CoA dehydrogenase / enoyl-CoA hydratase / 3-hydroxybutyryl-CoA epimerase: XH91_26950, XH91_32500.
* N-Acetylornithine <=> N-Acetyl-L-glutamate 5-semialdehyde. N-Acetylornithine + 2-Oxoglutarate <=> N-Acetyl-L-glutamate 5-semialdehyde + L-Glutamate (R02283, EC 2.6.1.11). Catalysed by acetylornithine/N-succinyldiaminopimelate aminotransferase: XH91_17700, XH91_32950.
* Prunasin <=> Mandelonitrile. Prunasin + H2O <=> Mandelonitrile + D-Glucose (R02558, EC 3.2.1.21). Catalysed by beta-glucosidase: XH91_10055, XH91_10605.
* Long-chain alcohol <=> Wax ester. Long-chain acyl-CoA + Long-chain alcohol <=> CoA + Wax ester (R13459, EC 2.3.1.75). Catalysed by wax synthase / diacylglycerol O-acyltransferase: XH91_24795.
* Prunasin <=> Amygdalin. Prunasin + D-Glucose <=> Amygdalin + H2O (R02985, EC 3.2.1.21). Catalysed by beta-glucosidase: XH91_10055, XH91_10605.
* (S)-3-Hydroxybutanoyl-CoA <=> Crotonoyl-CoA. (S)-3-Hydroxybutanoyl-CoA <=> Crotonoyl-CoA + H2O (R03026, EC 4.2.1.150, 4.2.1.17). Catalysed by enoyl-CoA hydratase: XH91_23975; short-chain-enoyl-CoA hydratase: XH91_18390; 3-hydroxyacyl-CoA dehydrogenase / enoyl-CoA hydratase / 3-hydroxybutyryl-CoA epimerase: XH91_26950, XH91_32500.
* (S)-2-Methylbutanoyl-CoA <=> 2-Methylbut-2-enoyl-CoA. (S)-2-Methylbutanoyl-CoA + Acceptor <=> 2-Methylbut-2-enoyl-CoA + Reduced acceptor (R03172, EC 1.3.8.7). Catalysed by acyl-CoA dehydrogenase: XH91_04130, XH91_04195, XH91_07590, XH91_08175, XH91_14280, XH91_22245, XH91_24445, XH91_24485, XH91_28920, XH91_29065, XH91_33485, XH91_33615.
* (R)-3-(4-Hydroxyphenyl)lactate <=> 3-(4-Hydroxyphenyl)pyruvate. (R)-3-(4-Hydroxyphenyl)lactate + NAD+ <=> 3-(4-Hydroxyphenyl)pyruvate + NADH + H+ (R03337, EC 1.1.1.237). Catalysed by hydroxycarboxylate dehydrogenase B: XH91_24600.
* (R)-3-(4-Hydroxyphenyl)lactate <=> 3-(4-Hydroxyphenyl)pyruvate. (R)-3-(4-Hydroxyphenyl)lactate + NADP+ <=> 3-(4-Hydroxyphenyl)pyruvate + NADPH + H+ (R03339, EC 1.1.1.237). Catalysed by hydroxycarboxylate dehydrogenase B: XH91_24600.
* 5-Phosphoribosylamine <=> 5'-Phosphoribosylglycinamide. ATP + 5-Phosphoribosylamine + Glycine <=> ADP + Orthophosphate + 5'-Phosphoribosylglycinamide (R04144, EC 6.3.4.13). Catalysed by phosphoribosylamine---glycine ligase: XH91_30175.
* 5'-Phosphoribosylglycinamide <=> 5'-Phosphoribosyl-N-formylglycinamide. 10-Formyltetrahydrofolate + 5'-Phosphoribosylglycinamide <=> Tetrahydrofolate + 5'-Phosphoribosyl-N-formylglycinamide (R04325, EC 2.1.2.2). Catalysed by phosphoribosylglycinamide formyltransferase 1: XH91_20190.
* 5'-Phosphoribosyl-N-formylglycinamide <=> 2-(Formamido)-N1-(5'-phosphoribosyl)acetamidine. ATP + 5'-Phosphoribosyl-N-formylglycinamide + L-Glutamine + H2O <=> ADP + Orthophosphate + 2-(Formamido)-N1-(5'-phosphoribosyl)acetamidine + L-Glutamate (R04463, EC 6.3.5.3). Catalysed by phosphoribosylformylglycinamidine synthase subunit PurS: XH91_12785; phosphoribosylformylglycinamidine synthase subunit PurQ / glutaminase: XH91_12795; phosphoribosylformylglycinamidine synthase subunit PurL: XH91_12805.
* 2-(Formamido)-N1-(5'-phosphoribosyl)acetamidine <=> Aminoimidazole ribotide. ATP + 2-(Formamido)-N1-(5'-phosphoribosyl)acetamidine <=> ADP + Orthophosphate + Aminoimidazole ribotide (R04208, EC 6.3.3.1). Catalysed by phosphoribosylformylglycinamidine cyclo-ligase: XH91_20195.
* Aminoimidazole ribotide <=> 5-Carboxyamino-1-(5-phospho-D-ribosyl)imidazole. ATP + Aminoimidazole ribotide + HCO3- <=> ADP + Orthophosphate + 5-Carboxyamino-1-(5-phospho-D-ribosyl)imidazole (R07404, EC 6.3.4.18). Catalysed by 5-(carboxyamino)imidazole ribonucleotide synthase: XH91_07005.
* 5-Carboxyamino-1-(5-phospho-D-ribosyl)imidazole <=> 1-(5-Phospho-D-ribosyl)-5-amino-4-imidazolecarboxylate (R07405, EC 5.4.99.18). Catalysed by 5-(carboxyamino)imidazole ribonucleotide mutase: purE (XH91_07010).
* 1-(5-Phospho-D-ribosyl)-5-amino-4-imidazolecarboxylate <=> 1-(5'-Phosphoribosyl)-5-amino-4-(N-succinocarboxamide)-imidazole. ATP + 1-(5-Phospho-D-ribosyl)-5-amino-4-imidazolecarboxylate + L-Aspartate <=> ADP + Orthophosphate + 1-(5'-Phosphoribosyl)-5-amino-4-(N-succinocarboxamide)-imidazole (R04591, EC 6.3.2.6). Catalysed by phosphoribosylaminoimidazole-succinocarboxamide synthase: XH91_00100, XH91_12780.
* 1-(5'-Phosphoribosyl)-5-amino-4-(N-succinocarboxamide)-imidazole <=> 1-(5'-Phosphoribosyl)-5-amino-4-imidazolecarboxamide. 1-(5'-Phosphoribosyl)-5-amino-4-(N-succinocarboxamide)-imidazole <=> Fumarate + 1-(5'-Phosphoribosyl)-5-amino-4-imidazolecarboxamide (R04559, EC 4.3.2.2). Catalysed by adenylosuccinate lyase: XH91_12770.
* 1-(5'-Phosphoribosyl)-5-amino-4-imidazolecarboxamide <=> 1-(5'-Phosphoribosyl)-5-formamido-4-imidazolecarboxamide. 10-Formyltetrahydrofolate + 1-(5'-Phosphoribosyl)-5-amino-4-imidazolecarboxamide <=> Tetrahydrofolate + 1-(5'-Phosphoribosyl)-5-formamido-4-imidazolecarboxamide (R04560, EC 2.1.2.3). Catalysed by phosphoribosylaminoimidazolecarboxamide formyltransferase / IMP cyclohydrolase: purH.
* (2S,3S)-3-Hydroxy-2-methylbutanoyl-CoA <=> 2-Methylacetoacetyl-CoA. (2S,3S)-3-Hydroxy-2-methylbutanoyl-CoA + NAD+ <=> 2-Methylacetoacetyl-CoA + NADH + H+ (R04203, EC 1.1.1.35). Catalysed by 3-hydroxyacyl-CoA dehydrogenase / enoyl-CoA hydratase / 3-hydroxybutyryl-CoA epimerase: XH91_26950, XH91_32500.
* (2S,3S)-3-Hydroxy-2-methylbutanoyl-CoA <=> 2-Methylbut-2-enoyl-CoA. (2S,3S)-3-Hydroxy-2-methylbutanoyl-CoA <=> 2-Methylbut-2-enoyl-CoA + H2O (R04204, EC 4.2.1.17). Catalysed by enoyl-CoA hydratase: XH91_23975; 3-hydroxyacyl-CoA dehydrogenase / enoyl-CoA hydratase / 3-hydroxybutyryl-CoA epimerase: XH91_26950, XH91_32500.
* 2-Octaprenyl-6-methoxy-1,4-benzoquinone <=> 2-Octaprenyl-3-methyl-6-methoxy-1,4-benzoquinone. 2-Octaprenyl-6-methoxy-1,4-benzoquinone + S-Adenosyl-L-methionine <=> 2-Octaprenyl-3-methyl-6-methoxy-1,4-benzoquinone + S-Adenosyl-L-homocysteine (R04990). Catalysed by demethylmenaquinone methyltransferase / 2-methoxy-6-polyprenyl-1,4-benzoquinol methylase: XH91_00365.
* Ethanol <=> Acetaldehyde. Ethanol + 2 Ferricytochrome c <=> 2 Ferrocytochrome c + Acetaldehyde + 2 H+ (R05198, EC 1.1.2.8). Catalysed by alcohol dehydrogenase (cytochrome c): XH91_10380, XH91_10440.
* 2-Octaprenyl-3-methyl-5-hydroxy-6-methoxy-1,4-benzoquinone <=> Ubiquinone-8. 2-Octaprenyl-3-methyl-5-hydroxy-6-methoxy-1,4-benzoquinone + S-Adenosyl-L-methionine <=> Ubiquinone-8 + S-Adenosyl-L-homocysteine (R05614, EC 2.1.1.64). Catalysed by 2-polyprenyl-6-hydroxyphenyl methylase / 3-demethylubiquinone-9 3-methyltransferase: XH91_03775.
* Chlorophyllide <=> Protochlorophyllide. Chlorophyllide + Oxidized ferredoxin + 2 ADP + 2 Orthophosphate <=> Protochlorophyllide + Reduced ferredoxin + 2 ATP + 2 H2O (R06282, EC 1.3.7.7). Catalysed by light-independent protochlorophyllide reductase subunit L: XH91_02755; light-independent protochlorophyllide reductase subunit N: XH91_02740; light-independent protochlorophyllide reductase subunit B: XH91_02745.
* Chlorophyllide <=> Chlorophyll a. Chlorophyllide + Phytyl diphosphate <=> Chlorophyll a + Diphosphate (R06284, EC 2.5.1.62). Catalysed by chlorophyll/bacteriochlorophyll a synthase: XH91_02720.
* Chlorophyllide b <=> Chlorophyll b. Chlorophyllide b + Phytyl diphosphate <=> Chlorophyll b + Diphosphate (R09067, EC 2.5.1.62). Catalysed by chlorophyll/bacteriochlorophyll a synthase: XH91_02720.
* Chlorophyllide <=> 3-Vinylbacteriochlorophyllide a. Chlorophyllide + 2 Reduced ferredoxin + ATP + H2O + 2 H+ <=> 3-Vinylbacteriochlorophyllide a + 2 Oxidized ferredoxin + ADP + Orthophosphate (R09053, EC 1.3.7.15). Catalysed by 3,8-divinyl chlorophyllide a/chlorophyllide a reductase subunit X: XH91_02645; 3,8-divinyl chlorophyllide a/chlorophyllide a reductase subunit Y: bchY (XH91_02650); 3,8-divinyl chlorophyllide a/chlorophyllide a reductase subunit Z: bchZ (XH91_02655).
* 3-Vinylbacteriochlorophyllide a <=> 3-Hydroxyethylbacteriochlorophyllide a. 3-Vinylbacteriochlorophyllide a + H2O <=> 3-Hydroxyethylbacteriochlorophyllide a (R09054, EC 4.2.1.165). Catalysed by 3-vinyl bacteriochlorophyllide hydratase: bchF (XH91_02735).
* 3-Hydroxyethylbacteriochlorophyllide a <=> Bacteriochlorophyllide a. 3-Hydroxyethylbacteriochlorophyllide a + NAD+ <=> Bacteriochlorophyllide a + NADH + H+ (R09055, EC 1.1.1.396). Catalysed by bacteriochlorophyllide a dehydrogenase: bchC (XH91_02640).
* Bacteriochlorophyllide a <=> Geranylgeranyl bacteriochlorophyllide a. Geranylgeranyl diphosphate + Bacteriochlorophyllide a <=> Geranylgeranyl bacteriochlorophyllide a + Diphosphate (R11514, EC 2.5.1.133). Catalysed by chlorophyll/bacteriochlorophyll a synthase: XH91_02720.
* Chlorophyllide <=> 3-Hydroxyethylchlorophyllide a. Chlorophyllide + H2O <=> 3-Hydroxyethylchlorophyllide a (R09059, EC 4.2.1.165). Catalysed by 3-vinyl bacteriochlorophyllide hydratase: bchF.
* 3-Hydroxyethylchlorophyllide a <=> 3-Hydroxyethylbacteriochlorophyllide a. 3-Hydroxyethylchlorophyllide a + 2 Reduced ferredoxin + ATP + H2O + 2 H+ <=> 3-Hydroxyethylbacteriochlorophyllide a + 2 Oxidized ferredoxin + ADP + Orthophosphate (R09060, EC 1.3.7.15). Catalysed by 3,8-divinyl chlorophyllide a/chlorophyllide a reductase subunit X: XH91_02645; 3,8-divinyl chlorophyllide a/chlorophyllide a reductase subunit Y: bchY; 3,8-divinyl chlorophyllide a/chlorophyllide a reductase subunit Z: bchZ.
* Diplopterol <=> Squalene. Squalene + H2O <=> Diplopterol (R07323, EC 4.2.1.129). Catalysed by squalene-hopene/tetraprenyl-beta-curcumene cyclase: shc (XH91_24120).
* Bacteriochlorophyll a <=> Geranylgeranyl bacteriochlorophyllide a. Bacteriochlorophyll a + 3 NADP+ <=> Geranylgeranyl bacteriochlorophyllide a + 3 NADPH + 3 H+ (R11226, EC 1.3.1.111). Catalysed by geranylgeranyl diphosphate/geranylgeranyl-bacteriochlorophyllide a reductase: XH91_02710.
* UDP-glucose <=> D-Glucose 1-phosphate. UTP + D-Glucose 1-phosphate <=> Diphosphate + UDP-glucose (R00289, EC 2.7.7.9). Catalysed by UTP--glucose-1-phosphate uridylyltransferase: XH91_06345.
* D-Fructose <=> D-Fructose 6-phosphate. ATP + D-Fructose <=> ADP + D-Fructose 6-phosphate (R00760, EC 2.7.1.4). Catalysed by fructokinase: XH91_23055.
* Sucrose <=> D-Fructose. Sucrose + H2O <=> D-Fructose + D-Glucose (R00801, EC 3.2.1.20). Catalysed by alpha-glucosidase: XH91_33900.
* UDP-glucose <=> alpha,alpha'-Trehalose 6-phosphate. UDP-glucose + alpha-D-Glucose 6-phosphate <=> UDP + alpha,alpha'-Trehalose 6-phosphate (R02737, EC 2.4.1.15). Catalysed by trehalose 6-phosphate synthase: XH91_03515, XH91_17690.
* alpha,alpha'-Trehalose 6-phosphate <=> alpha,alpha-Trehalose. alpha,alpha'-Trehalose 6-phosphate + H2O <=> alpha,alpha-Trehalose + Orthophosphate (R02778, EC 3.1.3.12). Catalysed by trehalose 6-phosphate phosphatase: otsB (XH91_03510).
* Prephytoene diphosphate <=> all-trans-Phytoene + Diphosphate (R07270, EC 2.5.1.32). Catalysed by 15-cis-phytoene synthase: XH91_02615, XH91_17205.
* Enzyme N6-(dihydrolipoyl)lysine + NAD+ <=> Enzyme N6-(lipoyl)lysine + NADH + H+ (R07618, EC 1.8.1.4). Catalysed by dihydrolipoyl dehydrogenase: XH91_02350, lpdA.

Other genes on the map:
* XH91_31040: homospermidine synthase [K00808; EC 2.5.1.44]
* XH91_26315: pyruvate, phosphate dikinase [K01006; EC 2.7.9.1]
* XH91_26435: pyruvate, phosphate dikinase [K01006; EC 2.7.9.1]
* XH91_15935: phosphate acyltransferase PlsX [K03621; EC 2.3.1.274]

Modules complete in this genome:
* Valine/isoleucine biosynthesis, pyruvate => valine / 2-oxobutanoate => isoleucine (M00019)
* Cysteine biosynthesis, serine => cysteine (M00021)
* Shikimate pathway, phosphoenolpyruvate + erythrose-4P => chorismate (M00022)
* Tryptophan biosynthesis, chorismate => tryptophan (M00023)
* Histidine biosynthesis, PRPP => histidine (M00026)
* Glyoxylate cycle (M00012)
* Threonine biosynthesis, aspartate => homoserine => threonine (M00018)
* Lycopene biosynthesis, geranylgeranyl-PP => lycopene (M00097)
* Trehalose biosynthesis, D-glucose-1P => trehalose (M00565)
* Leucine biosynthesis, 2-oxoisovalerate => 2-oxoisocaproate (M00432)
